Taurine and hypotaurine metabolism in Bacillus amyloliquefaciens XH7
Subsystem of Path2Models BMID000000140388, a genome-scale metabolic model of Bacillus amyloliquefaciens XH7. It holds 5 reactions and 11 genes.
The model assigns no subsystems; reactions are grouped by the KEGG pathway of their KEGG reaction, so a group may be only a fragment of its pathway. Arrows are two-way because the pipeline did not curate directions.

- H2O + L-alanine zwitterion + NAD(+) <-> H(+) + NADH(2-) + NH4(+) + pyruvate in the intracellular. L-Alanine:NAD+ oxidoreductase (deaminating) (EC 1.4.1.1), encoded by BAXH7_03245.
- H2O + NAD(+) + L-glutamate <-> H(+) + NADH(2-) + NH4(+) + 2-oxoglutarate in the intracellular. L-glutamate:NAD+ oxidoreductase (deaminating) (EC 1.4.1.2, 1.4.1.3, 1.4.1.4), encoded by BAXH7_01147 or BAXH7_03917 or BAXH7_00931 or BAXH7_01210 or BAXH7_01572 or BAXH7_01573.
- CoA + acetyl phosphate(2-) <-> acetyl-CoA(4-) + phosphate in the intracellular. acetyl-CoA:phosphate acetyltransferase (EC 2.3.1.8), encoded by BAXH7_03902.
- taurine + (5-L-Glutamyl)-peptide <-> a peptide + 5-Glutamyl-taurine in the intracellular. (5-L-glutamyl)-peptide:taurine 5-glutamyltransferase (EC 2.3.2.2), encoded by BAXH7_01582 or BAXH7_03741.
- acetyl phosphate(2-) + ADP <-> acetate + ATP in the intracellular. ATP:acetate phosphotransferase (EC 2.7.2.1, 2.7.2.15), encoded by BAXH7_02953.

Genes: BAXH7_03245, BAXH7_01147, BAXH7_03917, BAXH7_00931, BAXH7_01210, BAXH7_01572, BAXH7_01573, BAXH7_03902, BAXH7_01582, BAXH7_03741, BAXH7_02953